Beta-alanine metabolism in Klebsiella pneumoniae VAKPC278
Subsystem of AGORA2 Klebsiella pneumoniae VAKPC278, a genome-scale metabolic model of Klebsiella pneumoniae VAKPC278, version 2.01. It holds 8 reactions and 29 genes.
Reactions are grouped by the subsystem they have in other AGORA2 strains.

1. Aminobutyraldehyde Dehydrogenase (ABUTD), EC 1.2.1.-, 1.2.1.19, 1.2.1.3
   4-Aminobutanal + H2O + NAD+ -> 4-Aminobutanoate + 2 H+ + NADH  (cytoplasm)
   Genes: WP_004151035.1 or WP_004151810.1 or WP_004151779.1 or WP_004152003.1 or WP_004150814.1 or Y976_RS02530 or WP_004151568.1 or WP_002901243.1 or WP_002915818.1 or Y976_RS13030 or Y976_RS14735 or Y976_RS19875 or Y976_RS19855 or Y976_RS10560 or WP_002913227.1 or WP_002920570.1 or WP_004884666.1 or Y976_RS20290 or Y976_RS21660

2. 4-Aminobutyraldehyde:nad[c]+ oxidoreductase (ABUTR), EC 1.2.1.3
   4-Aminobutanal + H2O + NADP+ <-> 4-Aminobutanoate + 2 H+ + NADPH  (cytoplasm)
   Genes: Y976_RS02530 or WP_004152003.1 or WP_004150814.1 or WP_004151568.1 or WP_004151810.1 or WP_004151779.1 or WP_004151035.1 or Y976_RS14735 or Y976_RS13030 or WP_002901243.1 or WP_002915818.1

3. Aspartate 1-Decarboxylase (ASP1DC), EC 4.1.1.11, 4.1.1.15
   L-aspartate + H+ -> beta-alanine + CO2  (cytoplasm)
   Genes: 1284827.3.1163.peg

4. beta-Alanyl-N(pai)-methyl-L-histidine hydrolase (BAMHH)
   Anserine + H2O <-> 3-Methylhistidine + beta-alanine  (cytoplasm)
   Genes: WP_004152060.1

5. N-(D-1-carboxyethyl)-beta-alanine:NAD+ oxidoreductase(beta-alanine-forming) (CEBALAOR)
   beta-Alanopine + H2O + NAD+ <-> beta-alanine + H+ + NADH + Pyruvate  (cytoplasm)
   Genes: WP_002888320.1 or Y976_RS00915 or Y976_RS05230 or WP_002894255.1

6. N-Acetyl-beta-alanine amidohydrolase (NABALAAH)
   H2O + N-Acetyl-beta-alanine <-> Acetate + beta-alanine  (cytoplasm)
   Genes: Y976_RS01675 or WP_002894747.1

7. beta-Alanyl-CoA cmmonia-lyase (BACOAAL)
   beta-Alanyl-CoA <-> H+ + Ammonium + acryloyl-CoA(4-)  (cytoplasm)
   Genes: Y976_RS08395 or WP_004146283.1

8. Beta-Aminopropion Aldehyde:NAD+ Oxidoreductase (BAMPPALDOX)
   beta-Aminopropion aldehyde + H2O + NAD+ -> beta-alanine + 2 H+ + NADH  (cytoplasm)
   Genes: WP_002915818.1 or WP_002901243.1 or Y976_RS13030 or Y976_RS14735 or WP_004151810.1 or WP_004151779.1 or WP_004151035.1 or WP_004151568.1 or Y976_RS02530 or WP_004152003.1 or WP_004150814.1 or Y976_RS21660